# Nucleotide metabolism - Vibrio kanaloae
KEGG pathway vka01232
Organism: Vibrio kanaloae (Prokaryotes > Bacteria > other Gammaproteobacteria > Vibrio)
Genes are placed on KEGG's reference pathway by orthology. The organism may not use every step.
Class: Pathway map

[Deoxyribonucleotide biosynthesis, ADP/GDP/CDP/UDP => dATP/dGTP/dCTP/dUTP (module M00053, complete in this genome)]
(1) ADP => dADP. dADP + Thioredoxin disulfide + H2O <=> Thioredoxin + ADP (R02017, EC 1.17.4.1). Catalysed by ribonucleoside-diphosphate reductase alpha chain: nrdA (BTD91_00665); ribonucleoside-diphosphate reductase beta chain: nrdB (BTD91_00670).
(2) dADP <=> dATP. ATP + dADP <=> ADP + dATP (R01137, EC 2.7.4.6). Catalysed by nucleoside-diphosphate kinase: ndk (BTD91_03315).
(3) New starting compound: GDP => dGDP. dGDP + Thioredoxin disulfide + H2O <=> GDP + Thioredoxin (R02019, EC 1.17.4.1). Catalysed by ribonucleoside-diphosphate reductase alpha chain: nrdA; ribonucleoside-diphosphate reductase beta chain: nrdB.
(4) dGDP <=> dGTP. ATP + dGDP <=> ADP + dGTP (R01857, EC 2.7.4.6). Catalysed by nucleoside-diphosphate kinase: ndk.
(5) New starting compound: CDP => dCDP. dCDP + Thioredoxin disulfide + H2O <=> Thioredoxin + CDP (R02024, EC 1.17.4.1). Catalysed by ribonucleoside-diphosphate reductase alpha chain: nrdA; ribonucleoside-diphosphate reductase beta chain: nrdB.
(6) dCDP <=> dCTP. ATP + dCDP <=> ADP + dCTP (R02326, EC 2.7.4.6). Catalysed by nucleoside-diphosphate kinase: ndk.
(7) New starting compound: UDP <=> dUDP. dUDP + Thioredoxin disulfide + H2O <=> Thioredoxin + UDP (R02018, EC 1.17.4.1). Catalysed by ribonucleoside-diphosphate reductase alpha chain: nrdA; ribonucleoside-diphosphate reductase beta chain: nrdB.
(8) dUDP <=> dUTP. ATP + dUDP <=> ADP + dUTP (R02331, EC 2.7.4.6). Catalysed by nucleoside-diphosphate kinase: ndk.

[Guanine ribonucleotide biosynthesis, IMP => GDP,GTP (module M00050, complete in this genome)]
(1) IMP => Xanthosine 5'-phosphate. IMP + NAD+ + H2O <=> Xanthosine 5'-phosphate + NADH + H+ (R01130, EC 1.1.1.205). Catalysed by IMP dehydrogenase: guaB (BTD91_03195).
(2) Xanthosine 5'-phosphate => GMP. ATP + Xanthosine 5'-phosphate + Ammonia <=> AMP + Diphosphate + GMP (R01230, EC 6.3.5.2). Catalysed by GMP synthase (glutamine-hydrolysing): guaA (BTD91_03190), BTD91_12805. Alternatively: ATP + Xanthosine 5'-phosphate + L-Glutamine + H2O <=> AMP + Diphosphate + GMP + L-Glutamate (R01231, EC 6.3.5.2). Catalysed by GMP synthase (glutamine-hydrolysing): guaA, BTD91_12805.
(3) GMP <=> GDP. ATP + GMP <=> ADP + GDP (R00332, EC 2.7.4.8). Catalysed by guanylate kinase: gmk (BTD91_05625).
(4) GDP <=> GTP. ATP + GDP <=> ADP + GTP (R00330, EC 2.7.4.6). Catalysed by nucleoside-diphosphate kinase: ndk.

[Pyrimidine ribonucleotide biosynthesis, UMP => UDP/UTP,CDP/CTP (module M00052, complete in this genome)]
(1) UMP <=> UDP. ATP + UMP <=> ADP + UDP (R00158, EC 2.7.4.22). Catalysed by uridylate kinase: pyrH (BTD91_02800).
(2) UDP <=> UTP. ATP + UDP <=> ADP + UTP (R00156, EC 2.7.4.6). Catalysed by nucleoside-diphosphate kinase: ndk.
(3) UTP => CTP. ATP + UTP + Ammonia <=> ADP + Orthophosphate + CTP (R00571, EC 6.3.4.2). Catalysed by CTP synthase: BTD91_08760. Alternatively: ATP + UTP + L-Glutamine + H2O <=> ADP + Orthophosphate + CTP + L-Glutamate (R00573, EC 6.3.4.2). Catalysed by CTP synthase: BTD91_08760.
(4) CTP <=> CDP. ATP + CDP <=> ADP + CTP (R00570, EC 2.7.4.6). Catalysed by nucleoside-diphosphate kinase: ndk.

[Adenine ribonucleotide degradation, AMP => Urate (module M00958, complete in this genome)]
(1) AMP => IMP. Reaction R00181. No gene is listed for this step.
(2) IMP => Inosine. IMP + H2O <=> Inosine + Orthophosphate (R01126, EC 3.1.3.5). Catalysed by 5'-nucleotidase: BTD91_20375; 5'/3'-nucleotidase: surE (BTD91_08790); 5'-nucleotidase / UDP-sugar diphosphatase: BTD91_09850.
(3) From the substrate of step 1: AMP => Adenosine. AMP + H2O <=> Adenosine + Orthophosphate (R00183, EC 3.1.3.5). Catalysed by 5'-nucleotidase: BTD91_20375; 5'/3'-nucleotidase: surE; 5'-nucleotidase / UDP-sugar diphosphatase: BTD91_09850.
(4) Adenosine => Inosine. Adenosine + H2O <=> Inosine + Ammonia (R01560, EC 3.5.4.4). Catalysed by adenosine deaminase: BTD91_17715; purine-nucleoside/S-methyl-5'-thioadenosine phosphorylase / adenosine deaminase: pgeF (BTD91_03530).
(5) Inosine <=> Hypoxanthine. Inosine + Orthophosphate <=> Hypoxanthine + alpha-D-Ribose 1-phosphate (R01863, EC 2.4.2.1). Catalysed by purine-nucleoside phosphorylase: deoD (BTD91_09515), deoD (BTD91_18145); purine-nucleoside/S-methyl-5'-thioadenosine phosphorylase / adenosine deaminase: pgeF; purine/pyrimidine-nucleoside phosphorylase: BTD91_16790.
(6) Hypoxanthine => Xanthine. Hypoxanthine + NAD+ + H2O <=> Xanthine + NADH + H+ (R01768, EC 1.17.1.4). Catalysed by xanthine dehydrogenase small subunit: xdhA (BTD91_16455); xanthine dehydrogenase large subunit: xdhB (BTD91_16460).
(7) Xanthine => Urate. Xanthine + NAD+ + H2O <=> Urate + NADH + H+ (R02103, EC 1.17.1.4). Catalysed by xanthine dehydrogenase small subunit: xdhA; xanthine dehydrogenase large subunit: xdhB.

[Adenine ribonucleotide biosynthesis, IMP => ADP,ATP (module M00049, complete in this genome)]
(1) IMP => N6-(1,2-Dicarboxyethyl)-AMP. GTP + IMP + L-Aspartate <=> GDP + Orthophosphate + N6-(1,2-Dicarboxyethyl)-AMP (R01135, EC 6.3.4.4). Catalysed by adenylosuccinate synthase: BTD91_05010, BTD91_13210.
(2) N6-(1,2-Dicarboxyethyl)-AMP => AMP. N6-(1,2-Dicarboxyethyl)-AMP <=> Fumarate + AMP (R01083, EC 4.3.2.2). Catalysed by adenylosuccinate lyase: purB (BTD91_11590).
(3) AMP <=> ADP. ATP + AMP <=> 2 ADP (R00127, EC 2.7.4.3). Catalysed by adenylate kinase: adk (BTD91_02325).
(4) ADP <=> ATP. ATP + NDP <=> ADP + Nucleoside triphosphate (R00331, EC 2.7.4.6). Catalysed by nucleoside-diphosphate kinase: ndk.

[Guanine ribonucleotide degradation, GMP => Urate (module M00959, complete in this genome)]
(1) GMP => Guanosine. GMP + H2O <=> Guanosine + Orthophosphate (R01227, EC 3.1.3.5). Catalysed by 5'-nucleotidase: BTD91_20375; 5'/3'-nucleotidase: surE; 5'-nucleotidase / UDP-sugar diphosphatase: BTD91_09850.
(2) Guanosine <=> Guanine. Guanosine + Orthophosphate <=> Guanine + alpha-D-Ribose 1-phosphate (R02147, EC 2.4.2.1). Catalysed by purine-nucleoside phosphorylase: deoD; purine-nucleoside/S-methyl-5'-thioadenosine phosphorylase / adenosine deaminase: pgeF; purine/pyrimidine-nucleoside phosphorylase: BTD91_16790.
(3) Guanine => Xanthine. Guanine + H2O <=> Xanthine + Ammonia (R01676, EC 3.5.4.3). Catalysed by guanine deaminase: guaD (BTD91_16470).
(4) Xanthine => Urate. Reaction R02103 (xdhA, xdhB), as in step 7 of module M00958.

[Pyrimidine deoxyribonucleotide biosynthesis, UDP => dTTP (module M00938, partly present)]
(1) UDP <=> dUDP. Reaction R02018 (nrdA, nrdB), as in step 7 of module M00053.
(2) dUDP <=> dUTP. Reaction R02331 (ndk), as in step 8 of module M00053.
(3) dUTP => dUMP. Reaction R02100. No gene is listed for this step.
(4) dUMP => dTMP. dUMP + 5,10-Methylenetetrahydrofolate <=> Dihydrofolate + dTMP (R02101, EC 2.1.1.45). Catalysed by thymidylate synthase: BTD91_03775.
(5) dTMP => dTDP. ATP + dTMP <=> ADP + dTDP (R02094, EC 2.7.4.9). Catalysed by dTMP kinase: BTD91_01440.
(6) dTDP <=> dTTP. ATP + dTDP <=> ADP + dTTP (R02093, EC 2.7.4.6). Catalysed by nucleoside-diphosphate kinase: ndk.

[Further reactions]
AMP => Adenine. AMP + H2O <=> Adenine + D-Ribose 5-phosphate (R00182, EC 3.2.2.4). Catalysed by pyrimidine/purine-5'-nucleotide nucleosidase: BTD91_02985.
Adenine <=> AMP. AMP + Diphosphate <=> Adenine + 5-Phospho-alpha-D-ribose 1-diphosphate (R00190, EC 2.4.2.7). Catalysed by adenine phosphoribosyltransferase: apt (BTD91_01945).
Adenine => Hypoxanthine. Adenine + H2O <=> Hypoxanthine + Ammonia (R01244, EC 3.5.4.2). Catalysed by adenine deaminase: BTD91_14570.
Hypoxanthine => IMP. IMP + Diphosphate <=> Hypoxanthine + 5-Phospho-alpha-D-ribose 1-diphosphate (R01132, EC 2.4.2.8). Catalysed by hypoxanthine phosphoribosyltransferase: hpt (BTD91_09130).
GMP => IMP. IMP + Ammonia + NADP+ <=> GMP + NADPH + H+ (R01134, EC 1.7.1.7). Catalysed by GMP reductase: BTD91_19085.
dGTP => Deoxyguanosine. dGTP + H2O <=> Deoxyguanosine + Triphosphate (R01856, EC 3.1.5.1). Catalysed by dGTPase: BTD91_10980.
dGMP => Deoxyguanosine. dGMP + H2O <=> Deoxyguanosine + Orthophosphate (R01968, EC 3.1.3.5, 3.1.3.89). Catalysed by 5'-nucleotidase: BTD91_20375; 5'/3'-nucleotidase: surE; 5'-deoxynucleotidase: yfbR (BTD91_10985); 5'-nucleotidase / UDP-sugar diphosphatase: BTD91_09850.
Deoxyguanosine <=> Guanine. Deoxyguanosine + Orthophosphate <=> Guanine + 2-Deoxy-D-ribose 1-phosphate (R01969, EC 2.4.2.1). Catalysed by purine-nucleoside phosphorylase: deoD.
Guanine => GMP. GMP + Diphosphate <=> Guanine + 5-Phospho-alpha-D-ribose 1-diphosphate (R01229, EC 2.4.2.22, 2.4.2.8). Catalysed by hypoxanthine phosphoribosyltransferase: hpt; xanthine phosphoribosyltransferase: tet(34) (BTD91_03110).
dGMP <=> dGDP. ATP + dGMP <=> ADP + dGDP (R02090, EC 2.7.4.8). Catalysed by guanylate kinase: gmk.
CMP => Cytosine. CMP + H2O <=> Cytosine + D-Ribose 5-phosphate (R00510, EC 3.2.2.10). Catalysed by pyrimidine/purine-5'-nucleotide nucleosidase: BTD91_02985.
Uracil => UMP. UMP + Diphosphate <=> Uracil + 5-Phospho-alpha-D-ribose 1-diphosphate (R00966, EC 2.4.2.9). Catalysed by uracil phosphoribosyltransferase: upp (BTD91_02645).
UMP => Uridine. UMP + H2O <=> Uridine + Orthophosphate (R00963, EC 3.1.3.5, 3.1.3.-). Catalysed by 5'-nucleotidase: BTD91_20375; 5'/3'-nucleotidase: surE; pyrimidine 5'-nucleotidase: yjjG (BTD91_14970); 5'-nucleotidase / UDP-sugar diphosphatase: BTD91_09850.
Uridine => UMP. ATP + Uridine <=> ADP + UMP (R00964, EC 2.7.1.48). Catalysed by uridine kinase: udk (BTD91_01530).
UMP => Uracil. UMP + H2O <=> Uracil + D-Ribose 5-phosphate (R12955, EC 3.2.2.10). Catalysed by pyrimidine/purine-5'-nucleotide nucleosidase: BTD91_02985.
Uridine => UMP. GTP + Uridine <=> GDP + UMP (R00968, EC 2.7.1.48). Catalysed by uridine kinase: udk.
Uridine <=> Uracil. Uridine + Orthophosphate <=> Uracil + alpha-D-Ribose 1-phosphate (R01876, EC 2.4.2.2, 2.4.2.3). Catalysed by uridine phosphorylase: udp (BTD91_11360); purine/pyrimidine-nucleoside phosphorylase: BTD91_16790.
CMP => Cytidine. CMP + H2O <=> Cytidine + Orthophosphate (R00511, EC 3.1.3.5, 3.1.3.-). Catalysed by 5'-nucleotidase: BTD91_20375; 5'/3'-nucleotidase: surE; pyrimidine 5'-nucleotidase: yjjG; 5'-nucleotidase / UDP-sugar diphosphatase: BTD91_09850.
Cytidine => CMP. ATP + Cytidine <=> ADP + CMP (R00513, EC 2.7.1.48). Catalysed by uridine kinase: udk.
CMP <=> CDP. ATP + CMP <=> ADP + CDP (R00512, EC 2.7.4.25). Catalysed by CMP/dCMP kinase: cmk (BTD91_11475).
Cytidine => CMP. GTP + Cytidine <=> GDP + CMP (R00517, EC 2.7.1.48). Catalysed by uridine kinase: udk.
Cytidine => Uridine. Cytidine + H2O <=> Uridine + Ammonia (R01878, EC 3.5.4.5). Catalysed by cytidine deaminase: cdd (BTD91_12890).
Cytidine <=> Cytosine. Cytidine + Orthophosphate <=> Cytosine + alpha-D-Ribose 1-phosphate (R02296, EC 2.4.2.2). Catalysed by purine/pyrimidine-nucleoside phosphorylase: BTD91_16790.
dCMP => dUMP. dCMP + H2O <=> dUMP + Ammonia (R01663, EC 3.5.4.12). Catalysed by dCMP deaminase: BTD91_18790.
dUMP => dUDP. ATP + dUMP <=> ADP + dUDP (R02098, EC 2.7.4.9). Catalysed by dTMP kinase: BTD91_01440.
dUMP => Deoxyuridine. dUMP + H2O <=> Deoxyuridine + Orthophosphate (R02102, EC 3.1.3.5, 3.1.3.89, 3.1.3.-). Catalysed by 5'-nucleotidase: BTD91_20375; 5'/3'-nucleotidase: surE; 5'-deoxynucleotidase: yfbR; pyrimidine 5'-nucleotidase: yjjG; 5'-nucleotidase / UDP-sugar diphosphatase: BTD91_09850.
Deoxyuridine => dUMP. ATP + Deoxyuridine <=> ADP + dUMP (R02099, EC 2.7.1.21). Catalysed by thymidine kinase: BTD91_11690.
dCMP => Deoxycytidine. dCMP + H2O <=> Deoxycytidine + Orthophosphate (R01664, EC 3.1.3.5, 3.1.3.89, 3.1.3.-). Catalysed by 5'-nucleotidase: BTD91_20375; 5'/3'-nucleotidase: surE; 5'-deoxynucleotidase: yfbR; pyrimidine 5'-nucleotidase: yjjG; 5'-nucleotidase / UDP-sugar diphosphatase: BTD91_09850.
dCMP <=> dCDP. ATP + dCMP <=> ADP + dCDP (R01665, EC 2.7.4.25). Catalysed by CMP/dCMP kinase: cmk.
Deoxycytidine => Deoxyuridine. Deoxycytidine + H2O <=> Deoxyuridine + Ammonia (R02485, EC 3.5.4.5). Catalysed by cytidine deaminase: cdd.
dTMP => Thymidine. dTMP + H2O <=> Thymidine + Orthophosphate (R01569, EC 3.1.3.5, 3.1.3.89, 3.1.3.-). Catalysed by 5'-nucleotidase: BTD91_20375; 5'/3'-nucleotidase: surE; 5'-deoxynucleotidase: yfbR; pyrimidine 5'-nucleotidase: yjjG; 5'-nucleotidase / UDP-sugar diphosphatase: BTD91_09850.
Thymidine => dTMP. ATP + Thymidine <=> ADP + dTMP (R01567, EC 2.7.1.21). Catalysed by thymidine kinase: BTD91_11690.
dTMP => Thymine. dTMP + H2O <=> Thymine + 2-Deoxy-D-ribose 1-phosphate (R12956, EC 3.2.2.10). Catalysed by pyrimidine/purine-5'-nucleotide nucleosidase: BTD91_02985.
Thymidine <=> Thymine. Thymidine + Orthophosphate <=> Thymine + 2-Deoxy-D-ribose 1-phosphate (R01570, EC 2.4.2.2, 2.4.2.4). Catalysed by thymidine phosphorylase: deoA (BTD91_09505); purine/pyrimidine-nucleoside phosphorylase: BTD91_16790.
dTTP => dTMP. dTTP + H2O <=> dTMP + Diphosphate (R11323, EC 3.6.1.9, 3.6.1.-). Catalysed by nucleoside triphosphate diphosphatase: mazG (BTD91_08755); nucleoside triphosphate pyrophosphatase: maf (BTD91_04685).
Inosine <=> IMP. ATP + Inosine <=> ADP + IMP (R01131, EC 2.7.1.73). Catalysed by inosine kinase: BTD91_11610, BTD91_20500.
Adenosine <=> Adenine. Adenosine + Orthophosphate <=> Adenine + alpha-D-Ribose 1-phosphate (R01561, EC 2.4.2.1). Catalysed by purine-nucleoside phosphorylase: deoD; purine-nucleoside/S-methyl-5'-thioadenosine phosphorylase / adenosine deaminase: pgeF; purine/pyrimidine-nucleoside phosphorylase: BTD91_16790.
Xanthine => Xanthosine 5'-phosphate. Xanthosine 5'-phosphate + Diphosphate <=> Xanthine + 5-Phospho-alpha-D-ribose 1-diphosphate (R02142, EC 2.4.2.22, 2.4.2.8). Catalysed by hypoxanthine phosphoribosyltransferase: hpt; xanthine phosphoribosyltransferase: tet(34).
Xanthosine 5'-phosphate => Xanthosine. Xanthosine 5'-phosphate + H2O <=> Xanthosine + Orthophosphate (R02719, EC 3.1.3.5). Catalysed by 5'-nucleotidase: BTD91_20375; 5'/3'-nucleotidase: surE; 5'-nucleotidase / UDP-sugar diphosphatase: BTD91_09850.
Xanthosine <=> Xanthine. Xanthosine + Orthophosphate <=> Xanthine + alpha-D-Ribose 1-phosphate (R02297, EC 2.4.2.1). Catalysed by purine-nucleoside phosphorylase: deoD; purine/pyrimidine-nucleoside phosphorylase: BTD91_16790.
ATP => AMP. ATP + H2O <=> AMP + Diphosphate (R00087, EC 3.6.1.9). Catalysed by nucleoside triphosphate diphosphatase: mazG.
ATP => dATP. ATP + Formate <=> dATP + CO2 + H2O (R11634, EC 1.1.98.6). Catalysed by ribonucleoside-triphosphate reductase (formate): nrdD (BTD91_20045).
GTP => GMP. GTP + H2O <=> GMP + Diphosphate (R00426, EC 3.6.1.9). Catalysed by nucleoside triphosphate diphosphatase: mazG.
GTP => dGTP. GTP + Formate <=> dGTP + CO2 + H2O (R11633, EC 1.1.98.6). Catalysed by ribonucleoside-triphosphate reductase (formate): nrdD.
UTP => UMP. UTP + H2O <=> UMP + Diphosphate (R00662, EC 3.6.1.9, 3.6.1.-). Catalysed by nucleoside triphosphate diphosphatase: mazG; nucleoside triphosphate pyrophosphatase: maf; UTP pyrophosphatase: BTD91_13075.
UTP => dUTP. UTP + Formate <=> dUTP + CO2 + H2O (R11635, EC 1.1.98.6). Catalysed by ribonucleoside-triphosphate reductase (formate): nrdD.
CTP => CMP. CTP + H2O <=> CMP + Diphosphate (R00515, EC 3.6.1.9, 3.6.1.-). Catalysed by nucleoside triphosphate diphosphatase: mazG; nucleoside triphosphate pyrophosphatase: maf.
CTP => dCTP. CTP + Formate <=> dCTP + CO2 + H2O (R11636, EC 1.1.98.6). Catalysed by ribonucleoside-triphosphate reductase (formate): nrdD.
Guanosine <=> GMP. ATP + Guanosine <=> ADP + GMP (R01228, EC 2.7.1.73). Catalysed by inosine kinase: BTD91_11610, BTD91_20500.
XTP => Xanthosine 5'-phosphate. XTP + H2O <=> Xanthosine 5'-phosphate + Diphosphate (R02720, EC 3.6.1.66). Catalysed by XTP/dITP diphosphohydrolase: BTD91_08480.
dIDP <=> dITP. ATP + dIDP <=> ADP + dITP (R03530, EC 2.7.4.6). Catalysed by nucleoside-diphosphate kinase: ndk.
dITP => 2'-Deoxyinosine 5'-phosphate. dITP + H2O <=> 2'-Deoxyinosine 5'-phosphate + Diphosphate (R03531, EC 3.6.1.66). Catalysed by XTP/dITP diphosphohydrolase: BTD91_08480.
2'-Deoxyinosine 5'-phosphate => Deoxyinosine. 2'-Deoxyinosine 5'-phosphate + H2O <=> Deoxyinosine + Orthophosphate (R12958, EC 3.1.3.5, 3.1.3.89). Catalysed by 5'-nucleotidase: BTD91_20375; 5'/3'-nucleotidase: surE; 5'-deoxynucleotidase: yfbR; 5'-nucleotidase / UDP-sugar diphosphatase: BTD91_09850.
Deoxyinosine <=> Hypoxanthine. Deoxyinosine + Orthophosphate <=> Hypoxanthine + 2-Deoxy-D-ribose 1-phosphate (R02748, EC 2.4.2.1). Catalysed by purine-nucleoside phosphorylase: deoD.
XTP => XDP. XTP + H2O <=> XDP + Orthophosphate (R12589, EC 3.6.1.73). Catalysed by inosine/xanthosine triphosphatase: yjjX (BTD91_03565).
ITP => IDP. ITP + H2O <=> IDP + Orthophosphate (R00719, EC 3.6.1.73). Catalysed by inosine/xanthosine triphosphatase: yjjX.
IDP <=> ITP. ATP + IDP <=> ADP + ITP (R00722, EC 2.7.4.6). Catalysed by nucleoside-diphosphate kinase: ndk.
dAMP <=> dADP. ATP + dAMP <=> ADP + dADP (R01547, EC 2.7.4.3). Catalysed by adenylate kinase: adk.
dAMP => Deoxyadenosine. dAMP + H2O <=> Deoxyadenosine + Orthophosphate (R02088, EC 3.1.3.5, 3.1.3.89). Catalysed by 5'-nucleotidase: BTD91_20375; 5'/3'-nucleotidase: surE; 5'-deoxynucleotidase: yfbR; 5'-nucleotidase / UDP-sugar diphosphatase: BTD91_09850.
Deoxyadenosine => Deoxyinosine. Deoxyadenosine + H2O <=> Deoxyinosine + Ammonia (R02556, EC 3.5.4.4). Catalysed by adenosine deaminase: BTD91_17715.
Deoxyadenosine <=> Adenine. Deoxyadenosine + Orthophosphate <=> Adenine + 2-Deoxy-D-ribose 1-phosphate (R02557, EC 2.4.2.1). Catalysed by purine-nucleoside phosphorylase: deoD.

[Modules complete in this genome]
Adenine ribonucleotide biosynthesis, IMP => ADP,ATP (M00049)
Guanine ribonucleotide biosynthesis, IMP => GDP,GTP (M00050)
Pyrimidine ribonucleotide biosynthesis, UMP => UDP/UTP,CDP/CTP (M00052)
Deoxyribonucleotide biosynthesis, ADP/GDP/CDP/UDP => dATP/dGTP/dCTP/dUTP (M00053)
Guanine ribonucleotide degradation, GMP => Urate (M00959)
Adenine ribonucleotide degradation, AMP => Urate (M00958)
